Biosynthesis of secondary metabolites - Fusobacterium varium (part 1 of 2)
KEGG pathway fva01110
Organism: Fusobacterium varium (Prokaryotes > Bacteria > Fusobacteriota > Fusobacterium)
Derived from the reference map by orthology, which does not show that the pathway is active here.
Class: Pathway map

[Threonine biosynthesis, aspartate => homoserine => threonine (module M00018, complete in this genome)]
1) L-Aspartate <=> 4-Phospho-L-aspartate. ATP + L-Aspartate <=> ADP + 4-Phospho-L-aspartate (R00480, EC 2.7.2.4). Catalysed by aspartate kinase: lysC (FV113G1_08700), yclM (FV113G1_16240).
2) 4-Phospho-L-aspartate <=> L-Aspartate 4-semialdehyde. L-Aspartate 4-semialdehyde + Orthophosphate + NADP+ <=> 4-Phospho-L-aspartate + NADPH + H+ (R02291, EC 1.2.1.11). Catalysed by aspartate-semialdehyde dehydrogenase: asd (FV113G1_16250).
3) L-Aspartate 4-semialdehyde <=> L-Homoserine. L-Homoserine + NAD+ <=> L-Aspartate 4-semialdehyde + NADH + H+ (R01773, EC 1.1.1.3). Catalysed by homoserine dehydrogenase: hom (FV113G1_16230). Alternatively: L-Homoserine + NADP+ <=> L-Aspartate 4-semialdehyde + NADPH + H+ (R01775, EC 1.1.1.3). Catalysed by homoserine dehydrogenase: hom.
4) L-Homoserine <=> O-Phospho-L-homoserine. ATP + L-Homoserine <=> ADP + O-Phospho-L-homoserine (R01771, EC 2.7.1.39). Catalysed by homoserine kinase: thrB (FV113G1_16210); homoserine kinase type II: thrB (FV113G1_14670).
5) O-Phospho-L-homoserine <=> L-Threonine. O-Phospho-L-homoserine + H2O <=> L-Threonine + Orthophosphate (R01466, EC 4.2.3.1). Catalysed by threonine synthase: thrC (FV113G1_16220).

[dTDP-L-Rha biosynthesis, Glc-1P => dTDP-L-Rha (module M00793, complete in this genome)]
1) D-Glucose 1-phosphate <=> dTDP-glucose. dTTP + D-Glucose 1-phosphate <=> Diphosphate + dTDP-glucose (R02328, EC 2.7.7.24). Catalysed by glucose-1-phosphate thymidylyltransferase: FV113G1_07710, rmlA (FV113G1_09670).
2) dTDP-glucose <=> dTDP-4-oxo-6-deoxy-D-glucose. dTDP-glucose <=> dTDP-4-oxo-6-deoxy-D-glucose + H2O (R06513, EC 4.2.1.46). Catalysed by dTDP-glucose 4,6-dehydratase: rffG (FV113G1_07490), FV113G1_07720.
3) dTDP-4-oxo-6-deoxy-D-glucose <=> dTDP-4-dehydro-beta-L-rhamnose (R06514, EC 5.1.3.13). Catalysed by dTDP-4-dehydrorhamnose 3,5-epimerase: rmlC (FV113G1_09680), rfbC (FV113G1_10320); dTDP-4-dehydrorhamnose 3,5-epimerase/reductase: rfbC (FV113G1_07480).
4) dTDP-4-dehydro-beta-L-rhamnose <=> dTDP-L-rhamnose. dTDP-L-rhamnose + NADP+ <=> dTDP-4-dehydro-beta-L-rhamnose + NADPH + H+ (R02777, EC 1.1.1.133). Catalysed by dTDP-4-dehydrorhamnose 3,5-epimerase/reductase: rfbC.

[Phenylalanine biosynthesis, chorismate => phenylpyruvate => phenylalanine (module M00024, complete in this genome)]
1) Chorismate <=> Prephenate (R01715, EC 5.4.99.5). Catalysed by chorismate mutase: FV113G1_16200, FV113G1_22840; chorismate mutase / prephenate dehydratase: FV113G1_03090.
2) Prephenate <=> Phenylpyruvate. Prephenate <=> Phenylpyruvate + H2O + CO2 (R01373, EC 4.2.1.51, 4.2.1.91). Catalysed by cyclohexadienyl dehydratase: pheC (FV113G1_16900); chorismate mutase / prephenate dehydratase: FV113G1_03090.
3) Phenylpyruvate <=> L-Phenylalanine. L-Phenylalanine + 2-Oxoglutarate <=> Phenylpyruvate + L-Glutamate (R00694, EC 2.6.1.1, 2.6.1.57). Catalysed by aspartate aminotransferase: aspC (FV113G1_10970); aromatic-amino-acid transaminase: FV113G1_13880.

[Riboflavin biosynthesis, plants and bacteria, GTP => riboflavin/FMN/FAD (module M00125, partly present)]
1) GTP <=> 2,5-Diamino-6-(5-phospho-D-ribosylamino)pyrimidin-4(3H)-one. GTP + 4 H2O <=> Formate + 2,5-Diamino-6-(5-phospho-D-ribosylamino)pyrimidin-4(3H)-one + 2 Orthophosphate (R00425, EC 3.5.4.25). Catalysed by 3,4-dihydroxy 2-butanone 4-phosphate synthase / GTP cyclohydrolase II: ribBA (FV113G1_30500).
2) 2,5-Diamino-6-(5-phospho-D-ribosylamino)pyrimidin-4(3H)-one <=> 5-Amino-6-(5'-phosphoribosylamino)uracil. 2,5-Diamino-6-(5-phospho-D-ribosylamino)pyrimidin-4(3H)-one + H2O <=> 5-Amino-6-(5'-phosphoribosylamino)uracil + Ammonia (R03459, EC 3.5.4.26). Catalysed by diaminohydroxyphosphoribosylaminopyrimidine deaminase / 5-amino-6-(5-phosphoribosylamino)uracil reductase: ribD (FV113G1_30520).
3) 5-Amino-6-(5'-phosphoribosylamino)uracil <=> 5-Amino-6-(5'-phospho-D-ribitylamino)uracil. 5-Amino-6-(5'-phospho-D-ribitylamino)uracil + NADP+ <=> 5-Amino-6-(5'-phosphoribosylamino)uracil + NADPH + H+ (R03458, EC 1.1.1.193). Catalysed by diaminohydroxyphosphoribosylaminopyrimidine deaminase / 5-amino-6-(5-phosphoribosylamino)uracil reductase: ribD.
4) 5-Amino-6-(5'-phospho-D-ribitylamino)uracil <=> 5-Amino-6-(1-D-ribitylamino)uracil. Reaction R07280. No gene is listed for this step.
5) New starting compound: D-Ribulose 5-phosphate <=> L-3,4-Dihydroxybutan-2-one 4-phosphate. D-Ribulose 5-phosphate <=> L-3,4-Dihydroxybutan-2-one 4-phosphate + Formate (R07281, EC 4.1.99.12). Catalysed by 3,4-dihydroxy 2-butanone 4-phosphate synthase / GTP cyclohydrolase II: ribBA.
6) 5-Amino-6-(1-D-ribitylamino)uracil + L-3,4-Dihydroxybutan-2-one 4-phosphate <=> 6,7-Dimethyl-8-(D-ribityl)lumazine. 5-Amino-6-(1-D-ribitylamino)uracil + L-3,4-Dihydroxybutan-2-one 4-phosphate <=> 6,7-Dimethyl-8-(D-ribityl)lumazine + 2 H2O + Orthophosphate (R04457, EC 2.5.1.78). Catalysed by 6,7-dimethyl-8-ribityllumazine synthase: ribH (FV113G1_30530).
7) 6,7-Dimethyl-8-(D-ribityl)lumazine <=> Riboflavin. 2 6,7-Dimethyl-8-(D-ribityl)lumazine <=> Riboflavin + 5-Amino-6-(1-D-ribitylamino)uracil (R00066, EC 2.5.1.9). Catalysed by riboflavin synthase: ribE (FV113G1_30510).
8) Riboflavin <=> FMN. ATP + Riboflavin <=> ADP + FMN (R00549, EC 2.7.1.26). Catalysed by riboflavin kinase / FMN adenylyltransferase: FV113G1_18140.
9) FMN <=> FAD. ATP + FMN <=> Diphosphate + FAD (R00161, EC 2.7.7.2). Catalysed by riboflavin kinase / FMN adenylyltransferase: FV113G1_18140.

[C5 isoprenoid biosynthesis, non-mevalonate pathway (module M00096, partly present)]
1) D-Glyceraldehyde 3-phosphate + Pyruvate <=> 1-Deoxy-D-xylulose 5-phosphate. Pyruvate + D-Glyceraldehyde 3-phosphate <=> 1-Deoxy-D-xylulose 5-phosphate + CO2 (R05636, EC 2.2.1.7). Catalysed by 1-deoxy-D-xylulose-5-phosphate synthase: FV113G1_04170, FV113G1_32380.
2) 1-Deoxy-D-xylulose 5-phosphate <=> 2-C-Methyl-D-erythritol 4-phosphate. 2-C-Methyl-D-erythritol 4-phosphate + NADP+ <=> 1-Deoxy-D-xylulose 5-phosphate + NADPH + H+ (R05688, EC 1.1.1.267). Catalysed by 1-deoxy-D-xylulose-5-phosphate reductoisomerase: dxr (FV113G1_34220).
3) 2-C-Methyl-D-erythritol 4-phosphate <=> 4-(Cytidine 5'-diphospho)-2-C-methyl-D-erythritol. 2-C-Methyl-D-erythritol 4-phosphate + CTP <=> 4-(Cytidine 5'-diphospho)-2-C-methyl-D-erythritol + Diphosphate (R05633, EC 2.7.7.60). Catalysed by 2-C-methyl-D-erythritol 4-phosphate cytidylyltransferase: ispD (FV113G1_34840).
4) 4-(Cytidine 5'-diphospho)-2-C-methyl-D-erythritol <=> 2-Phospho-4-(cytidine 5'-diphospho)-2-C-methyl-D-erythritol. 4-(Cytidine 5'-diphospho)-2-C-methyl-D-erythritol + ATP <=> 2-Phospho-4-(cytidine 5'-diphospho)-2-C-methyl-D-erythritol + ADP (R05634, EC 2.7.1.148). Catalysed by 4-diphosphocytidyl-2-C-methyl-D-erythritol kinase: FV113G1_35400.
5) 2-Phospho-4-(cytidine 5'-diphospho)-2-C-methyl-D-erythritol <=> 2-C-Methyl-D-erythritol 2,4-cyclodiphosphate. 2-Phospho-4-(cytidine 5'-diphospho)-2-C-methyl-D-erythritol <=> 2-C-Methyl-D-erythritol 2,4-cyclodiphosphate + CMP (R05637, EC 4.6.1.12). Catalysed by 2-C-methyl-D-erythritol 2,4-cyclodiphosphate synthase: ispF (FV113G1_02920).
6) 2-C-Methyl-D-erythritol 2,4-cyclodiphosphate <=> 1-Hydroxy-2-methyl-2-butenyl 4-diphosphate. 2-C-Methyl-D-erythritol 2,4-cyclodiphosphate + 2 Reduced ferredoxin <=> 1-Hydroxy-2-methyl-2-butenyl 4-diphosphate + H2O + 2 Oxidized ferredoxin (R08689, EC 1.17.7.1). Catalysed by (E)-4-hydroxy-3-methylbut-2-enyl-diphosphate synthase: ispG (FV113G1_05370). Alternatively: 1-Hydroxy-2-methyl-2-butenyl 4-diphosphate + H2O + Oxidized flavodoxin <=> 2-C-Methyl-D-erythritol 2,4-cyclodiphosphate + Reduced flavodoxin (R10859, EC 1.17.7.3). Catalysed by (E)-4-hydroxy-3-methylbut-2-enyl-diphosphate synthase: ispG.
7) 1-Hydroxy-2-methyl-2-butenyl 4-diphosphate <=> Isopentenyl diphosphate. 1-Hydroxy-2-methyl-2-butenyl 4-diphosphate + 2 Reduced ferredoxin + 2 H+ <=> Isopentenyl diphosphate + 2 Oxidized ferredoxin + H2O (R05884, EC 1.17.7.4). Catalysed by 4-hydroxy-3-methylbut-2-en-1-yl diphosphate reductase: FV113G1_04040.
8) Isopentenyl diphosphate <=> Dimethylallyl diphosphate. Reaction R01123. No gene is listed for this step.

[Lysine biosynthesis, DAP aminotransferase pathway, aspartate => lysine (module M00527, partly present)]
1) L-Aspartate <=> 4-Phospho-L-aspartate. Reaction R00480 (lysC, yclM), as in step 1 of module M00018.
2) 4-Phospho-L-aspartate <=> L-Aspartate 4-semialdehyde. Reaction R02291 (asd), as in step 2 of module M00018.
3) L-Aspartate 4-semialdehyde <=> (2S,4S)-4-Hydroxy-2,3,4,5-tetrahydrodipicolinate. L-Aspartate 4-semialdehyde + Pyruvate <=> (2S,4S)-4-Hydroxy-2,3,4,5-tetrahydrodipicolinate + H2O (R10147, EC 4.3.3.7). Catalysed by 4-hydroxy-tetrahydrodipicolinate synthase: FV113G1_08690, FV113G1_29420.
4) (2S,4S)-4-Hydroxy-2,3,4,5-tetrahydrodipicolinate <=> 2,3,4,5-Tetrahydrodipicolinate. 2,3,4,5-Tetrahydrodipicolinate + NAD+ + H2O <=> (2S,4S)-4-Hydroxy-2,3,4,5-tetrahydrodipicolinate + NADH + H+ (R04198, EC 1.17.1.8). Catalysed by 4-hydroxy-tetrahydrodipicolinate reductase: dapB (FV113G1_08680). Alternatively: 2,3,4,5-Tetrahydrodipicolinate + NADP+ + H2O <=> (2S,4S)-4-Hydroxy-2,3,4,5-tetrahydrodipicolinate + NADPH + H+ (R04199, EC 1.17.1.8). Catalysed by 4-hydroxy-tetrahydrodipicolinate reductase: dapB.
5) 2,3,4,5-Tetrahydrodipicolinate <=> LL-2,6-Diaminoheptanedioate. Reaction R07613. No gene is listed for this step.
6) LL-2,6-Diaminoheptanedioate <=> meso-2,6-Diaminoheptanedioate (R02735, EC 5.1.1.7). Catalysed by diaminopimelate epimerase: dapF (FV113G1_23240).
7) meso-2,6-Diaminoheptanedioate <=> L-Lysine. meso-2,6-Diaminoheptanedioate <=> L-Lysine + CO2 (R00451, EC 4.1.1.20). Catalysed by diaminopimelate decarboxylase: FV113G1_18990, lysA (FV113G1_23260).

[Siroheme biosynthesis, glutamyl-tRNA => siroheme (module M00846, partly present)]
1) L-Glutamyl-tRNA(Glu) <=> (S)-4-Amino-5-oxopentanoate. L-Glutamyl-tRNA(Glu) + NADPH + H+ <=> (S)-4-Amino-5-oxopentanoate + tRNA(Glu) + NADP+ (R04109, EC 1.2.1.70). Catalysed by glutamyl-tRNA reductase: hemA (FV113G1_01310).
2) (S)-4-Amino-5-oxopentanoate <=> 5-Aminolevulinate. 5-Aminolevulinate <=> (S)-4-Amino-5-oxopentanoate (R02272, EC 5.4.3.8). Catalysed by glutamate-1-semialdehyde 2,1-aminomutase: hemL (FV113G1_01270).
3) 5-Aminolevulinate <=> Porphobilinogen. 2 5-Aminolevulinate <=> Porphobilinogen + 2 H2O (R00036, EC 4.2.1.24). Catalysed by porphobilinogen synthase: hemB (FV113G1_01280).
4) Porphobilinogen <=> Hydroxymethylbilane. 4 Porphobilinogen + H2O <=> Hydroxymethylbilane + 4 Ammonia (R00084, EC 2.5.1.61). Catalysed by hydroxymethylbilane synthase: hemC (FV113G1_01300).
5) Hydroxymethylbilane <=> Uroporphyrinogen III. Hydroxymethylbilane <=> Uroporphyrinogen III + H2O (R03165, EC 4.2.1.75). Catalysed by uroporphyrinogen III methyltransferase / synthase: cysG (FV113G1_01290).
6) Uroporphyrinogen III <=> Precorrin 2. 2 S-Adenosyl-L-methionine + Uroporphyrinogen III <=> 2 S-Adenosyl-L-homocysteine + Precorrin 2 (R03194, EC 2.1.1.107). Catalysed by uroporphyrinogen III methyltransferase / synthase: cysG.
7) Precorrin 2 <=> Sirohydrochlorin. Precorrin 2 + NAD+ <=> Sirohydrochlorin + NADH + H+ (R03947, EC 1.3.1.76). Catalysed by precorrin-2 dehydrogenase: FV113G1_01260.
8) Sirohydrochlorin <=> Siroheme. Reaction R02864. No gene is listed for this step.

[Shikimate pathway, phosphoenolpyruvate + erythrose-4P => chorismate (module M00022, partly present)]
1) Phosphoenolpyruvate + D-Erythrose 4-phosphate <=> 2-Dehydro-3-deoxy-D-arabino-heptonate 7-phosphate. Phosphoenolpyruvate + D-Erythrose 4-phosphate + H2O <=> 2-Dehydro-3-deoxy-D-arabino-heptonate 7-phosphate + Orthophosphate (R01826, EC 2.5.1.54). Catalysed by 3-deoxy-7-phosphoheptulonate synthase: FV113G1_03120, FV113G1_31710.
2) 2-Dehydro-3-deoxy-D-arabino-heptonate 7-phosphate <=> 3-Dehydroquinate. 2-Dehydro-3-deoxy-D-arabino-heptonate 7-phosphate <=> 3-Dehydroquinate + Orthophosphate (R03083, EC 4.2.3.4). Catalysed by 3-dehydroquinate synthase: aroB (FV113G1_03100).
3) 3-Dehydroquinate <=> 3-Dehydroshikimate. 3-Dehydroquinate <=> 3-Dehydroshikimate + H2O (R03084, EC 4.2.1.10). Catalysed by 3-dehydroquinate dehydratase II: aroQ (FV113G1_17680).
4) 3-Dehydroshikimate <=> Shikimate. Reaction R02413. No gene is listed for this step.
5) Shikimate <=> Shikimate 3-phosphate. ATP + Shikimate <=> ADP + Shikimate 3-phosphate (R02412, EC 2.7.1.71). Catalysed by shikimate kinase: aroK (FV113G1_18680).
6) Shikimate 3-phosphate <=> 5-O-(1-Carboxyvinyl)-3-phosphoshikimate. Phosphoenolpyruvate + Shikimate 3-phosphate <=> Orthophosphate + 5-O-(1-Carboxyvinyl)-3-phosphoshikimate (R03460, EC 2.5.1.19). Catalysed by 3-phosphoshikimate 1-carboxyvinyltransferase: aroA (FV113G1_03130).
7) 5-O-(1-Carboxyvinyl)-3-phosphoshikimate <=> Chorismate. 5-O-(1-Carboxyvinyl)-3-phosphoshikimate <=> Chorismate + Orthophosphate (R01714, EC 4.2.3.5). Catalysed by chorismate synthase: aroC (FV113G1_03110).

[Trehalose biosynthesis, D-glucose-1P => trehalose (module M00565, partly present)]
1) D-Glucose 1-phosphate <=> ADP-glucose. ATP + D-Glucose 1-phosphate <=> Diphosphate + ADP-glucose (R00948, EC 2.7.7.27). Catalysed by glucose-1-phosphate adenylyltransferase: glgD (FV113G1_07760), glgC (FV113G1_07770).
2) ADP-glucose <=> Amylose. ADP-glucose + Amylose <=> ADP + Amylose (R02421, EC 2.4.1.21). Catalysed by starch synthase: glgA (FV113G1_07750).
3) Amylose <=> Starch (R02110, EC 2.4.1.18). Catalysed by 1,4-alpha-glucan branching enzyme: glgB (FV113G1_07780).
4) Starch <=> Maltodextrin. Starch + n H2O <=> (n+1) Maltodextrin (R11261, EC 3.2.1.68). Catalysed by isoamylase: glgX (FV113G1_27640).
5) Maltodextrin <=> 1-alpha-D-[(1->4)-alpha-D-Glucosyl](n-1)-alpha-D-glucopyranoside. Reaction R01824. No gene is listed for this step.
6) 1-alpha-D-[(1->4)-alpha-D-Glucosyl](n-1)-alpha-D-glucopyranoside <=> alpha,alpha-Trehalose. Reaction R11256. No gene is listed for this step.

[Ornithine-ammonia cycle (module M00978, partly present)]
1) Ammonia <=> L-Glutamine. ATP + L-Glutamate + Ammonia <=> ADP + Orthophosphate + L-Glutamine (R00253, EC 6.3.1.2). Catalysed by glutamine synthetase: FV113G1_04010.
2) L-Glutamine <=> Carbamoyl phosphate. 2 ATP + L-Glutamine + HCO3- + H2O <=> 2 ADP + Orthophosphate + L-Glutamate + Carbamoyl phosphate (R00575, EC 6.3.5.5). Catalysed by carbamoyl-phosphate synthase large subunit: FV113G1_24510, FV113G1_24580; carbamoyl-phosphate synthase small subunit: FV113G1_24520, FV113G1_24590.
3) Carbamoyl phosphate <=> L-Citrulline. Reaction R01398. No gene is listed for this step.
4) L-Citrulline <=> N-(L-Arginino)succinate. ATP + L-Citrulline + L-Aspartate <=> AMP + Diphosphate + N-(L-Arginino)succinate (R01954, EC 6.3.4.5). Catalysed by argininosuccinate synthase: argG (FV113G1_09010).
5) N-(L-Arginino)succinate <=> L-Arginine. N-(L-Arginino)succinate <=> Fumarate + L-Arginine (R01086, EC 4.3.2.1). Catalysed by argininosuccinate lyase: argH (FV113G1_24000).
6) L-Arginine <=> CO2 + Ammonia. Reaction R13308. No gene is listed for this step.

[C10-C20 isoprenoid biosynthesis, bacteria (module M00364, partly present)]
1) Dimethylallyl diphosphate + Isopentenyl diphosphate <=> Geranyl diphosphate. Dimethylallyl diphosphate + Isopentenyl diphosphate <=> Diphosphate + Geranyl diphosphate (R01658, EC 2.5.1.1). Catalysed by geranylgeranyl diphosphate synthase, type II: ispA (FV113G1_05480).
2) Geranyl diphosphate + Isopentenyl diphosphate <=> trans,trans-Farnesyl diphosphate. Geranyl diphosphate + Isopentenyl diphosphate <=> Diphosphate + trans,trans-Farnesyl diphosphate (R02003, EC 2.5.1.10). Catalysed by geranylgeranyl diphosphate synthase, type II: ispA.
3) trans,trans-Farnesyl diphosphate + Isopentenyl diphosphate <=> Geranylgeranyl diphosphate. trans,trans-Farnesyl diphosphate + Isopentenyl diphosphate <=> Diphosphate + Geranylgeranyl diphosphate (R02061, EC 2.5.1.29). Catalysed by geranylgeranyl diphosphate synthase, type II: ispA.

[Further reactions]
- Acetyl-CoA <=> Acetoacetyl-CoA. 2 Acetyl-CoA <=> CoA + Acetoacetyl-CoA (R00238, EC 2.3.1.9). Catalysed by acetyl-CoA C-acetyltransferase: FV113G1_11850, FV113G1_21610.
- (R)-2,3-Dihydroxy-3-methylbutanoate <=> 3-Methyl-2-oxobutanoic acid. (R)-2,3-Dihydroxy-3-methylbutanoate <=> 3-Methyl-2-oxobutanoic acid + H2O (R04441, EC 4.2.1.9). Catalysed by dihydroxy-acid dehydratase: ilvD (FV113G1_35170).
- 3-Methyl-2-oxobutanoic acid <=> L-Valine. L-Valine + 2-Oxoglutarate <=> 3-Methyl-2-oxobutanoic acid + L-Glutamate (R01214, EC 2.6.1.42). Catalysed by branched-chain amino acid aminotransferase: FV113G1_03760.
- (R)-2,3-Dihydroxy-3-methylpentanoate <=> (S)-3-Methyl-2-oxopentanoic acid. (R)-2,3-Dihydroxy-3-methylpentanoate <=> (S)-3-Methyl-2-oxopentanoic acid + H2O (R05070, EC 4.2.1.9). Catalysed by dihydroxy-acid dehydratase: ilvD.
- (S)-3-Methyl-2-oxopentanoic acid <=> L-Isoleucine. L-Isoleucine + 2-Oxoglutarate <=> (S)-3-Methyl-2-oxopentanoic acid + L-Glutamate (R02199, EC 2.6.1.42). Catalysed by branched-chain amino acid aminotransferase: FV113G1_03760.
- L-Histidinol phosphate <=> L-Histidinol. L-Histidinol phosphate + H2O <=> L-Histidinol + Orthophosphate (R03013, EC 3.1.3.15). Catalysed by histidinol-phosphatase (PHP family): hisK (FV113G1_19580).
- L-Glutamate <=> L-Glutamyl-tRNA(Glu). tRNA(Glu) + L-Glutamate + ATP <=> L-Glutamyl-tRNA(Glu) + Diphosphate + AMP (R05578, EC 6.1.1.17). Catalysed by glutamyl-tRNA synthetase: gltX (FV113G1_29640).
- Glycine <=> L-Serine. 5,10-Methylenetetrahydrofolate + Glycine + H2O <=> Tetrahydrofolate + L-Serine (R00945, EC 2.1.2.1). Catalysed by glycine hydroxymethyltransferase: glyA (FV113G1_26480).
- Hydroxypyruvate <=> D-Glycerate. D-Glycerate + NAD+ <=> Hydroxypyruvate + NADH + H+ (R01388, EC 1.1.1.29). Catalysed by glycerate dehydrogenase: hprA (FV113G1_27760).
- D-Fructose 6-phosphate <=> D-Mannose 6-phosphate. D-Mannose 6-phosphate <=> D-Fructose 6-phosphate (R00772, EC 5.3.1.8). Catalysed by mannose-6-phosphate isomerase: gmuF (FV113G1_08790).
- D-Mannose 1-phosphate <=> GDP-mannose. GTP + D-Mannose 1-phosphate <=> Diphosphate + GDP-mannose (R00885, EC 2.7.7.13). Catalysed by mannose-1-phosphate guanylyltransferase: FV113G1_10260.
- Anthraniloyl-CoA <=> 2-Methylquinolin-4-ol. Anthraniloyl-CoA + 2 Malonyl-CoA <=> 2-Methylquinolin-4-ol + 3 CO2 + 3 CoA (R12049, EC 2.3.1.-). Catalysed by acyl carrier protein: acpP (FV113G1_30290).
- L-Methionine <=> S-Adenosyl-L-methionine. Orthophosphate + Diphosphate + S-Adenosyl-L-methionine <=> ATP + L-Methionine + H2O (R00177, EC 2.5.1.6). Catalysed by S-adenosylmethionine synthetase: metK (FV113G1_25120).
- 2-Dehydropantoate <=> (R)-Pantoate. (R)-Pantoate + NADP+ <=> 2-Dehydropantoate + NADPH + H+ (R02472, EC 1.1.1.169). Catalysed by 2-dehydropantoate 2-reductase: FV113G1_17230.
- Prephenate <=> L-Arogenate. Oxaloacetate + L-Arogenate <=> L-Aspartate + Prephenate (R01731, EC 2.6.1.57). Catalysed by aromatic-amino-acid transaminase: FV113G1_13880.
- L-Arogenate <=> L-Phenylalanine. L-Arogenate <=> L-Phenylalanine + H2O + CO2 (R00691, EC 4.2.1.51, 4.2.1.91). Catalysed by cyclohexadienyl dehydratase: pheC; chorismate mutase / prephenate dehydratase: FV113G1_03090.
- trans,trans-Farnesyl diphosphate <=> di-trans,poly-cis-Undecaprenyl diphosphate. trans,trans-Farnesyl diphosphate + 8 Isopentenyl diphosphate <=> di-trans,poly-cis-Undecaprenyl diphosphate + 8 Diphosphate (R06447, EC 2.5.1.31). Catalysed by undecaprenyl diphosphate synthase: FV113G1_34240.
- Acyl-carrier protein + Malonyl-CoA <=> Malonyl-[acyl-carrier protein]. Malonyl-CoA + Acyl-carrier protein <=> CoA + Malonyl-[acyl-carrier protein] (R01626, EC 2.3.1.39). Catalysed by [acyl-carrier-protein] S-malonyltransferase: fabD (FV113G1_30300).
- Acetyl-CoA <=> Malonyl-CoA. ATP + Acetyl-CoA + HCO3- <=> ADP + Orthophosphate + Malonyl-CoA (R00742, EC 6.4.1.2). Catalysed by acetyl-CoA carboxylase, biotin carboxylase subunit: accC (FV113G1_29180); acetyl-CoA carboxylase carboxyl transferase subunit alpha: accA (FV113G1_07110); acetyl-CoA carboxylase carboxyl transferase subunit beta: accD (FV113G1_07100); acetyl-CoA carboxylase biotin carboxyl carrier protein: FV113G1_22830, FV113G1_29190.
- Malonyl-CoA <=> Dodecanoyl-[acyl-carrier protein]. Malonyl-CoA + Acetyl-CoA <=> Dodecanoyl-[acyl-carrier protein] (R11671). Catalysed by 3-oxoacyl-[acyl-carrier protein] reductase: fabG (FV113G1_21600); [acyl-carrier-protein] S-malonyltransferase: fabD.
- L-Aspartate <=> Oxaloacetate. L-Aspartate + 2-Oxoglutarate <=> Oxaloacetate + L-Glutamate (R00355, EC 2.6.1.1). Catalysed by aspartate aminotransferase: aspC.
- Phosphoenolpyruvate + Glycerone <=> Pyruvate + Glycerone phosphate (R01012, EC 2.7.1.121). Catalysed by phosphoenolpyruvate---glycerone phosphotransferase subunit DhaK: FV113G1_14060, FV113G1_19750.
- Pyruvate <=> Phosphoenolpyruvate. ATP + Pyruvate <=> ADP + Phosphoenolpyruvate (R00200, EC 2.7.1.40). Catalysed by pyruvate kinase: pykF (FV113G1_02380), pykF (FV113G1_15240).
- Pyruvate <=> Acetyl-CoA. 2 Reduced ferredoxin + Acetyl-CoA + CO2 + 2 H+ <=> 2 Oxidized ferredoxin + Pyruvate + CoA (R01196, EC 1.2.7.1, 1.2.7.11). Catalysed by pyruvate ferredoxin oxidoreductase alpha subunit: FV113G1_04690, FV113G1_18280, FV113G1_27500; pyruvate ferredoxin oxidoreductase beta subunit: FV113G1_04700, FV113G1_18270, FV113G1_27510; pyruvate ferredoxin oxidoreductase delta subunit: FV113G1_04680, FV113G1_18290, FV113G1_27490; pyruvate ferredoxin oxidoreductase gamma subunit: FV113G1_04670, FV113G1_18300, FV113G1_27480; 2-oxoglutarate/2-oxoacid ferredoxin oxidoreductase subunit alpha: FV113G1_27580; 2-oxoglutarate/2-oxoacid ferredoxin oxidoreductase subunit beta: FV113G1_27590; pyruvate-ferredoxin/flavodoxin oxidoreductase: nifJ (FV113G1_09960).
- (S)-4-Hydroxymandelate <=> 4-Hydroxyphenylglyoxylate. (S)-4-Hydroxymandelate + Oxygen <=> 4-Hydroxyphenylglyoxylate + Hydrogen peroxide (R06633, EC 1.1.3.46). Catalysed by 4-hydroxymandelate oxidase: FV113G1_10750.
